One subsystem of output_orthofinder_from_HS (PaulineGHG/aucomana), a genome-scale metabolic model of an organism or community that the file does not name: 4 reactions and 2 genes.

reaction | equation | compartment | EC | gene rule | PMID
tetrahydrofolate synthase/dihydrofolate synthase | ATP + a tetrahydrofolate + L-glutamate → a tetrahydrofolate + ADP + phosphate | cytosol | - | LF82_0723 | -
serine hydroxymethyltransferase | L-serine + a tetrahydrofolate ⇌ a 5,10-methylenetetrahydrofolate + glycine + H2O | cytosol | - | LF82_0891 | -
tetrahydrofolate synthase/dihydrofolate synthase | a 5,10-methylenetetrahydrofolate + L-glutamate + ATP → a 5,10-methylenetetrahydrofolate + ADP + phosphate | cytosol | - | LF82_0723 | -
tetrahydrofolate synthase/dihydrofolate synthase | an N10-formyltetrahydrofolate + L-glutamate + ATP → an N10-formyltetrahydrofolate + ADP + phosphate | cytosol | - | LF82_0723 | -

Genes: LF82_0723, LF82_0891

Subsystem: folate polyglutamylation